bin69.mdl (vicru93/Community-scale-metabolic-modelling-in-AD): genome-scale metabolic model of an organism or community that the file does not name
File bin69.mdl.xml in the GitHub repository vicru93/Community-scale-metabolic-modelling-in-AD.

The model has 822 reactions, 811 metabolites and 777 genes. Metabolites by compartment: cytosol 727, extracellular space 84.
The model file names no subsystems; reactions are grouped by the subsystem or pathway that their identifiers have in BiGG, VMH, KEGG or MetaCyc, so a group may be only a fragment of its pathway.

Subsystems (reactions, genes):
- Exchange and demand reactions: 86, 0
- Reactions with no subsystem: 67, 198
- Glycerophospholipid metabolism: 56, 5
- Purine metabolism: 52, 54
- Pyrimidine metabolism: 44, 54
- Transport: 42, 58
- Fatty acid biosynthesis: 35, 34
- Cysteine and methionine metabolism: 17, 24
- Transport, Inner Membrane: 16, 64
- Galactose metabolism: 15, 16
- Nicotinate and nicotinamide metabolism: 15, 21
- Glycine, serine and threonine metabolism: 15, 26
- Porphyrin and chlorophyll metabolism: 15, 0
- Terpenoid backbone biosynthesis: 14, 7
- Phenylalanine, tyrosine and tryptophan biosynthesis: 14, 21
- Valine, leucine and isoleucine biosynthesis: 14, 24
- Pentose and glucuronate interconversions: 13, 23
- Alanine, aspartate and glutamate metabolism: 13, 46
- Glycolysis / Gluconeogenesis: 13, 31
- Arginine and proline metabolism: 12, 23
- Lipopolysaccharide biosynthesis: 12, 0
- Folate biosynthesis: 11, 10
- Histidine metabolism: 10, 14
- Ubiquinone and other terpenoid-quinone biosynthesis: 9, 8
- Citrate cycle (TCA cycle): 8, 10
- Transport, extracellular: 8, 10
- Pentose phosphate pathway: 8, 13
- Transport, Outer Membrane Porin: 8, 3
- Alternate Carbon Metabolism: 7, 16
- Peptidoglycan biosynthesis: 7, 8
- Lysine biosynthesis: 7, 8
- biotin biosynthesis I: 7, 6
- One carbon pool by folate: 6, 5
- Starch and sucrose metabolism: 6, 18
- Inorganic Ion Transport and Metabolism: 6, 16
- Amino sugar and nucleotide sugar metabolism: 6, 5
- Vitamin B6 metabolism: 6, 13
- Propanoate metabolism: 6, 10
- Cofactor and Prosthetic Group Biosynthesis: 6, 0
- Pyruvate metabolism: 5, 13
- Nitrogen metabolism: 5, 4
- Oxidative Phosphorylation: 4, 3
- superpathway of chorismate metabolism: 4, 1
- Pantothenate and CoA biosynthesis: 3, 3
- Fructose and mannose metabolism: 3, 6
- Streptomycin biosynthesis: 3, 6
- Valine, leucine and isoleucine degradation: 3, 2
- Cell Envelope Biosynthesis: 3, 2
- Lysine degradation: 3, 3
- D-Alanine metabolism: 3, 0
- Amino Acid Metabolism: 2, 2
- Methane metabolism: 2, 6
- Murein Recycling: 2, 6
- Cysteine Metabolism: 2, 4
- Phenylalanine metabolism: 2, 10
- Riboflavin metabolism: 2, 1
- Carbon fixation in photosynthetic organisms: 2, 4
- Murein Biosynthesis: 2, 6
- Biotin metabolism: 2, 2
- Taurine and hypotaurine metabolism: 2, 2
- Respiration: 2, 2
- Butanoate metabolism: 2, 16
- D-Glutamine and D-glutamate metabolism: 2, 4
- Glyoxylate and dicarboxylate metabolism: 2, 1
- Glycerolipid metabolism: 2, 4
- long-chain fatty acid activation: 2, 14
- Nucleotide Salvage Pathway: 2, 2
- Synthesis and degradation of ketone bodies: 2, 0
- (aminomethyl)phosphonate degradation: 1, 2
- 2-deoxy-D-glucose 6-phosphate degradation: 1, 1
- Selenoamino acid metabolism: 1, 2
- L-lysine biosynthesis I: 1, 2
- Teichoic acid biosynthesis: 1, 1
- Peptidoglycan Metabolism: 1, 2
- rubber biosynthesis: 1, 2
- heterolactic fermentation: 1, 2
- Thiamine metabolism: 1, 2
- superpathway of methylglyoxal degradation: 1, 2
- aerobic respiration I (cytochrome c): 1, 1
- ophiobolin F biosynthesis: 1, 1
- Sulfur metabolism: 1, 2
- Quinone Biosynthesis: 1, 1
- Nucleotide Metabolism: 1, 2
- Aminobenzoate degradation: 1, 4
- sedoheptulose bisphosphate bypass: 1, 4
- pentose phosphate pathway (oxidative branch) I: 1, 2
- Fatty acid activation: 1, 14
- superpathway of branched chain amino acid biosynthesis: 1, 2
- methylerythritol phosphate pathway I: 1, 2
- thioredoxin pathway: 1, 4
- thiazole biosynthesis I (facultative anaerobic bacteria): 1, 2
- glycogen degradation I: 1, 2
- thiazole component of thiamine diphosphate biosynthesis I: 1, 2
- Transport, Mitochondrial: 1, 0
- Tryptophan metabolism: 1, 0
- aminopropanol phosphate biosynthesis II: 1, 0
- L-lysine degradation VII: 1, 0
- superpathway of (Kdo)2-lipid A biosynthesis: 1, 0
- Threonine and Lysine Metabolism: 1, 0
- Fatty acid elongation: 1, 0
- Fatty Acid Degradation: 1, 0
- superpathway of phospholipid biosynthesis I (bacteria): 1, 0
- Citric Acid Cycle: 1, 0

Biomass reaction GramNegativeBiomass: 0.0121667 DNA + 0.544167 Protein + 0.191167 mRNA + 0.00160004 CoA + 0.00160004 ACP + 0.00160004 NAD + 0.00160004 NADP + 0.00160004 K+ + 0.00160004 Mg + 0.00160004 fe3 + 0.00160004 Ca2+ + 0.00160004 Cl- + 0.00160004 Co2+ + 0.00160004 Cu2+ + 0.00160004 FAD + 0.00160004 Fe2+ + 0.00160004 Mn2+ + 0.00160004 Sulfate + 0.00160004 Zn2+ + 0.00160004 Pyridoxal phosphate + 0.00160004 Riboflavin + 0.00160004 S-Adenosyl-L-methionine + 0.00160004 10-Formyltetrahydrofolate + 0.00160004 Tetrahydrofolate + 0.00160004 5-Methyltetrahydrofolate + 0.00160004 GSH + 0.00160004 Heme + 0.00160004 Siroheme + 0.00160004 Spermidine + 0.00160004 Putrescine + 0.00160004 TPP + 0.00160004 Ubiquinone-8 + 0.00160004 2-Demethylmenaquinone 8 + 0.00160004 Menaquinone 8 + 0.00160004 Calomide + 0.0248035 Stearoylcardiolipin (B. subtilis) + 0.0248035 Phosphatidylglycerol dioctadecanoyl + 0.0248035 phosphatidylethanolamine dioctadecanoyl + 0.0320793 Lauroyl-KDO2-lipid IV(A) + 0.0320793 Bactoprenyl diphosphate + 0.0320793 Peptidoglycan polymer (n subunits) + 40 ATP + 40 H2O => 0.00160004 apo-ACP + 39.9984 Phosphate + 0.00160004 Dimethylbenzimidazole + 0.00160004 Cobinamide + 0.0320793 Peptidoglycan polymer (n-1 subunits) + 40 ADP + 40 H+ + Biomass